pso_input (HerbertYao/algal-pcFBA): Lysine biosynthesis
Organism: Chlamydomonas reinhardtii
8 reactions and 10 genes.

1. dihydrodipicolinate synthase
   L-Aspartate 4-semialdehyde [cytosol] + Pyruvate [cytosol] + 4.2735 enzyme_DHDPS => 2,3-Dihydrodipicolinate [cytosol] + H+ [cytosol] + 2 H2O [cytosol] + 4.2735 enzyme_DHDPS_rev
   Genes: Cre02.g107300.t1.2

2. dihydrodipicolinate reductase, EC 1.5.1.34
   2,3-Dihydrodipicolinate [cytosol] + H+ [cytosol] + NADPH [cytosol] + 4.2735 enzyme_DHPR => NADP+ [cytosol] + 2,3,4,5-Tetrahydrodipicolinate [cytosol] + 4.2735 enzyme_DHPR_rev
   Genes: Cre14.g627850.t1.2 or Cre16.g656300.t1.1

3. LL-diaminopimelate aminotransferase
   L-Glutamate [cytosol] + H+ [cytosol] + H2O [cytosol] + 2,3,4,5-Tetrahydrodipicolinate [cytosol] + 4.2735 enzyme_DAPAT <=> LL-2,6-Diaminoheptanedioate [cytosol] + 2-Oxoglutarate [cytosol] + 4.2735 enzyme_DAPAT_rev
   Genes: Cre17.g734200.t1.2

4. diaminopimelate epimerase
   LL-2,6-Diaminoheptanedioate [cytosol] + 4.2735 enzyme_DAPEP <=> meso-2,6-Diaminoheptanedioate [cytosol] + 4.2735 enzyme_DAPEP_rev
   Genes: Cre05.g237400.t1.2

5. diaminopimelate decarboxylase, EC 4.1.1.20
   meso-2,6-Diaminoheptanedioate [cytosol] + H+ [cytosol] + 4.2735 enzyme_DAPDC => CO2 [cytosol] + L-Lysine [cytosol] + 4.2735 enzyme_DAPDC_rev
   Genes: Cre01.g050100.t1.2

6. lysine---tRNA ligase
   ATP [cytosol] + L-Lysine [cytosol] + tRNA(Lys) [cytosol] + 4.2735 enzyme_LYSTL => AMP [cytosol] + H+ [cytosol] + L-Lysine-tRNA (Lys) [cytosol] + Diphosphate [cytosol] + 4.2735 enzyme_LYSTL_rev
   Genes: Cre03.g160500.t1.2

7. Lysine-tRNA aminoacylhydrolase
   H2O [cytosol] + L-Lysine-tRNA (Lys) [cytosol] + 4.2735 enzyme_LYSTAH => L-Lysine [cytosol] + tRNA(Lys) [cytosol] + 4.2735 enzyme_LYSTAH_rev
   Genes: Cre17.g747297.t1.1 or Cre02.g076600.t1.2

8. lysine---tRNA ligase
   ATP [mitochondria] + L-Lysine [mitochondria] + tRNA(Lys) [mitochondria] + 4.2735 enzyme_LYSTLm => AMP [mitochondria] + H+ [mitochondria] + L-Lysine-tRNA (Lys) [mitochondria] + Diphosphate [mitochondria] + 4.2735 enzyme_LYSTLm_rev
   Genes: Cre03.g160500.t1.2 or Cre06.g296250.t1.1

Genes: Cre17.g734200.t1.2, Cre05.g237400.t1.2, Cre01.g050100.t1.2, Cre02.g107300.t1.2, Cre14.g627850.t1.2, Cre16.g656300.t1.1, Cre03.g160500.t1.2, Cre06.g296250.t1.1, Cre17.g747297.t1.1, Cre02.g076600.t1.2